One subsystem of Ruminococcus_2 (cgj-tang/MAMBO_MCMC_run), a genome-scale metabolic model of an organism or community that the file does not name: 13 reactions and 17 genes.
The model file names no subsystems; reactions are grouped by the subsystem or pathway that their identifiers have in BiGG, VMH, KEGG or MetaCyc, so a group may be only a fragment of its pathway.

1. 2-Phospho-D-glycerate hydro-lyase, EC 4.2.1.11
   2-Phospho-D-glycerate ⇌ H2O + Phosphoenolpyruvate  (cytosol_0)
   Genes: kb|g.508.peg.2275

2. ATP:pyruvate O2-phosphotransferase, EC 2.7.1.40
   ATP + Pyruvate ⇌ ADP + Phosphoenolpyruvate  (cytosol_0)
   Genes: kb|g.508.peg.3595

3. ATP:oxaloacetate carboxy-lyase (transphosphorylating), EC 4.1.1.49
   ATP + Oxaloacetate + H+ ⇌ ADP + CO2 + Phosphoenolpyruvate  (cytosol_0)
   Genes: kb|g.508.peg.118

4. (S)-Lactate:NAD+ oxidoreductase, EC 1.1.1.27
   NAD + L-Lactate ⇌ NADH + Pyruvate + H+  (cytosol_0)
   Genes: kb|g.508.peg.1448

5. pyruvate:thiamin diphosphate acetaldehydetransferase, EC 1.2.4.1, 2.2.1.6, 4.1.1.1
   Pyruvate + TPP + H+ → CO2 + 2-Hydroxyethyl-ThPP  (cytosol_0)
   Genes: ((kb|g.508.peg.1562) or (kb|g.508.peg.3007)) and (kb|g.508.peg.1856)

6. D-Glyceraldehyde-3-phosphate:NAD+ oxidoreductase(phosphorylating), EC 1.2.1.12, 1.2.1.59
   NAD + Phosphate + Glyceraldehyde3-phosphate ⇌ NADH + 1,3-Bisphospho-D-glycerate  (cytosol_0)
   Genes: kb|g.508.peg.814

7. ATP:3-phospho-D-glycerate 1-phosphotransferase, EC 2.7.2.3
   ATP + H+ + 3-Phosphoglycerate ⇌ ADP + 1,3-Bisphospho-D-glycerate  (cytosol_0)
   Genes: kb|g.508.peg.3108

8. ATP:D-glucose 6-phosphotransferase, EC 2.7.1.1, 2.7.1.2
   ATP + beta-D-Glucose ⇌ ADP + beta-D-Glucose 6-phosphate  (cytosol_0)
   Genes: kb|g.508.peg.3165

9. beta-D-Glucose 6-phosphate ketol-isomerase, EC 5.3.1.9
   beta-D-Glucose 6-phosphate ⇌ D-fructose-6-phosphate  (cytosol_0)
   Genes: kb|g.508.peg.2947

10. alpha-D-Glucose 6-phosphate ketol-isomerase, EC 5.1.3.15, 5.3.1.9
   D-glucose-6-phosphate ⇌ beta-D-Glucose 6-phosphate  (cytosol_0)
   Genes: kb|g.508.peg.2947

11. Ethanol:NAD+ oxidoreductase, EC 1.1.1.1, 1.1.1.71
   NAD + Ethanol ⇌ NADH + H+ + Acetaldehyde  (cytosol_0)
   Genes: (kb|g.508.peg.3254) or (kb|g.508.peg.706) or (kb|g.508.peg.3352)

12. 2-Phospho-D-glycerate 2,3-phosphomutase, EC 5.4.2.1, 5.4.2.11, 5.4.2.12
   2-Phospho-D-glycerate ⇌ 3-Phosphoglycerate  (cytosol_0)
   Genes: (kb|g.508.peg.2918) or (kb|g.508.peg.2776)

13. D-Glyceraldehyde-3-phosphate ketol-isomerase, EC 5.3.1.1
   Glyceraldehyde3-phosphate ⇌ Glycerone-phosphate  (cytosol_0)
   Genes: kb|g.508.peg.2259

Genes: kb|g.508.peg.2275, kb|g.508.peg.2947, kb|g.508.peg.1448, kb|g.508.peg.1562, kb|g.508.peg.3007, kb|g.508.peg.1856, kb|g.508.peg.814, kb|g.508.peg.3165, kb|g.508.peg.3254, kb|g.508.peg.706, kb|g.508.peg.3352, kb|g.508.peg.2918, kb|g.508.peg.2776, kb|g.508.peg.3595, kb|g.508.peg.118, kb|g.508.peg.3108, kb|g.508.peg.2259

Subsystem: Glycolysis / Gluconeogenesis